AGORA2 Lactobacillus reuteri I49, a genome-scale metabolic model of Lactobacillus reuteri I49: subsystems with one or two reactions
Reactions are grouped by the subsystem they have in other AGORA2 strains.

Benzoate degradation
1. 4-oxalocrotonate tautomerase, EC 5.3.2.6
   2-Hydroxymuconate ⇌ 4-Oxalocrotonate  (cytoplasm)
   Genes: Lactobacillus_reuteri_I49__.RAST.CDS.751
2. 4-carboxymuconolactone decarboxylase, EC 4.1.1.44
   2-Carboxy-2,5-dihydro-5-oxofuran-2-acetate + H+ → 5-Oxo-4,5-dihydrofuran-2-acetate + CO2  (cytoplasm)
   Genes: Lactobacillus_reuteri_I49__.RAST.CDS.1550

Others
1. 5-methyltetrahydropteroyltri-l-glutamate synthesis
   H+ + NADH + L-serine + Tetrahydropteroyltri L glutamate ⇌ 5 Methyltetrahydropteroyltri L glutamate + Glycine + H2O + NAD+  (cytoplasm)
2. Peptide-methionine thioredoxin-disulfide S-oxidoreductase
   H2O + Peptide-L-methionine + Oxidized thioredoxin ⇌ Peptide-L-methionine (R)-S-oxide + Reduced thioredoxin  (cytoplasm)
   Genes: Lactobacillus_reuteri_I49__.RAST.CDS.1800

Tryptophan metabolism
1. Acetyl Coenzyme A C-Acetyltransferase, EC 2.3.1.9
   2 Acetyl-CoA ⇌ Acetoacetyl-CoA + CoA  (cytoplasm)
   Genes: Lactobacillus_reuteri_I49__.RAST.CDS.1672 or Lactobacillus_reuteri_I49__.RAST.CDS.1672

Biotin metabolism
1. biotin-carboxyl-carrier-protein:carbon-dioxide ligase (ADP-forming)
   Holocarboxylase (biotin covalent bound to Lys residue of apoC) + ATP + Bicarbonate → ADP + Carboxybiotin-carboxyl-carrier protein + H+ + phosphate  (cytoplasm)
   Genes: unknown genes and Lactobacillus_reuteri_I49__.RAST.CDS.640

N-glycan degradation
1. Dolichyl-beta-D-mannosyl-phosphate dolichylphosphohydrolase
   Dolichyl phosphate D-mannose, human liver homolog + 10 H2O ⇌ dolichyl phosphate(2-) + 10 H+ + 10 D-Mannose  (cytoplasm)

Transport
1. Formate Dehydrogenase (menaquinone-8: 2 protons)
   Formate [cytoplasm] + 3 H+ [cytoplasm] + Menaquinone 8 [cytoplasm] → CO2 [cytoplasm] + 2 H+ [extracellular] + Menaquinol 8 [cytoplasm]

Nucleotide sugar metabolism
1. Glucose-1-Phosphate Thymidylyltransferase, EC 2.7.7.24
   dTTP + D-Glucose 1-phosphate + H+ → dTDP-glucose(2-) + Diphosphate  (cytoplasm)
   Genes: Lactobacillus_reuteri_I49__.RAST.CDS.740 or Lactobacillus_reuteri_I49__.RAST.CDS.1009
2. DTDPglucose 4, 6-Dehydratase, EC 4.2.1.46
   dTDP-glucose(2-) → dTDP-4-dehydro-6-deoxy-alpha-D-glucose(2-) + H2O  (cytoplasm)
   Genes: Lactobacillus_reuteri_I49__.RAST.CDS.1007 or Lactobacillus_reuteri_I49__.RAST.CDS.738

tRNA Charging
1. glutamyl-tRNA reductase, EC 1.2.1.70
   L-Glutamyl-tRNA(Glu) + H+ + NADPH → L-Glutamate 1-semialdehyde + NADP+ + tRNA (Glu)  (cytoplasm)
2. Glutamyl-tRNA synthetase, EC 6.1.1.17
   ATP + L-glutamate + tRNA (Glu) → AMP + L-Glutamyl-tRNA(Glu) + Diphosphate  (cytoplasm)
   Genes: Lactobacillus_reuteri_I49__.RAST.CDS.855

Tetrahydrobiopterin metabolism
1. GTP Cyclohydrolase I, EC 3.5.4.16
   GTP + H2O → 7,8-dihydroneopterin 3-triphosphate(4-) + Formate + H+  (cytoplasm)
   Genes: Lactobacillus_reuteri_I49__.RAST.CDS.928

N-glycan metabolism
1. GDPmannose:Dolichyl-Phosphate O-Beta-D-Mannosyltransferase, EC 2.4.1.83
   dolichyl phosphate(2-) + GDP-alpha-D-mannose(2-) → Dolichyl phosphate D-mannose, human liver homolog + GDP  (cytoplasm)

Biosynthesis of siderophore group nonribosomal peptides
1. isochorismatase, EC 3.3.2.1
   H2O + Isochorismate → 2,3-Dihydro-2,3-dihydroxybenzoate + Pyruvate  (cytoplasm)
   Genes: Lactobacillus_reuteri_I49__.RAST.CDS.1069

Histidine metabolism
1. iad[c] amidohydrolase, EC 3.5.1.4
   H2O + Indole-3-acetamide → indole-3-acetate + Ammonium  (cytoplasm)
   Genes: Lactobacillus_reuteri_I49__.RAST.CDS.42

Glyoxylate and dicarboxylate metabolism
1. lacaldehyde reductase (S-propane-1,2-diol forming), EC 1.1.1.77
   H+ + (S)-lactaldehyde + NADH ⇌ (S)-propane-1,2-diol + NAD+  (cytoplasm)

Oxidative phosphorylation
1. Inorganic Diphosphatase, EC 3.6.1.1
   H2O + Diphosphate → H+ + 2 phosphate  (cytoplasm)
   Genes: Lactobacillus_reuteri_I49__.RAST.CDS.491

Lipoate metabolism
1. RE1944, EC 2.3.1.65
   ATP + Lipoate ⇌ lipoyl-AMP(1-) + Diphosphate  (cytoplasm)
   Genes: Lactobacillus_reuteri_I49__.RAST.CDS.1838 or Lactobacillus_reuteri_I49__.RAST.CDS.1335

ROS detoxification
1. hydrogen peroxide reductase (thioredoxin), EC 1.11.1.7
   Hydrogen peroxide + Reduced thioredoxin → 2 H2O + Oxidized thioredoxin  (cytoplasm)
   Genes: Lactobacillus_reuteri_I49__.RAST.CDS.1463 or Lactobacillus_reuteri_I49__.RAST.CDS.257

Sulfur metabolism
1. Thioredoxin reductase (EC 1.8.1.9)
   H+ + NADPH + Oxidized thioredoxin ⇌ NADP+ + Reduced thioredoxin  (cytoplasm)
   Genes: Lactobacillus_reuteri_I49__.RAST.CDS.73 or Lactobacillus_reuteri_I49__.RAST.CDS.1314

Tyrosine metabolism
1. L tyrosine phenol lyase deaminating pyruvate forming, EC 4.1.99.19
   H2O + L-tyrosine → Ammonium + Phenol + Pyruvate  (cytoplasm)
2. Tyrosine Transaminase, EC 2.6.1.1, 2.6.1.5, 2.6.1.57, 2.6.1.9
   2-Oxoglutarate + L-tyrosine ⇌ 3-(4-hydroxyphenyl)pyruvate + L-glutamate  (cytoplasm)
   Genes: Lactobacillus_reuteri_I49__.RAST.CDS.1034 or Lactobacillus_reuteri_I49__.RAST.CDS.854 or Lactobacillus_reuteri_I49__.RAST.CDS.1660

Unassigned
1. ATP:(R)-Glycerate 3-Phosphotransferase Ec:2.7.1.31
   ATP + D-glycerate → 3-Phospho-D-glycerate + ADP + H+  (cytoplasm)
   Genes: Lactobacillus_reuteri_I49__.RAST.CDS.341 or Lactobacillus_reuteri_I49__.RAST.CDS.342